Biosynthesis of nucleotide sugars - Strongylocentrotus purpuratus (purple sea urchin)
KEGG pathway spu01250
Organism: Strongylocentrotus purpuratus (purple sea urchin) (Eukaryotes > Animals > other Deuterostomes > Echinoderms)
Derived from the reference map by orthology, which does not show that the pathway is active here.
Class: Pathway map

CMP-Neu5Ac/Neu5Gc biosynthesis, animals, UDP-GlcNAc => CMP-Neu5Ac => CMP-Neu5Gc (module M00955, complete in this genome)
1) UDP-N-acetyl-alpha-D-glucosamine => N-Acetyl-D-mannosamine. UDP-N-acetyl-alpha-D-glucosamine + H2O <=> N-Acetyl-D-mannosamine + UDP (R00414, EC 3.2.1.183). Catalysed by bifunctional UDP-N-acetylglucosamine 2-epimerase / N-acetylmannosamine kinase: gne (590539).
2) N-Acetyl-D-mannosamine => N-Acetyl-D-mannosamine 6-phosphate. ATP + N-Acetyl-D-mannosamine <=> ADP + N-Acetyl-D-mannosamine 6-phosphate (R02705, EC 2.7.1.60). Catalysed by bifunctional UDP-N-acetylglucosamine 2-epimerase / N-acetylmannosamine kinase: gne.
3) N-Acetyl-D-mannosamine 6-phosphate => N-Acetylneuraminate 9-phosphate. N-Acetylneuraminate 9-phosphate + Orthophosphate <=> N-Acetyl-D-mannosamine 6-phosphate + Phosphoenolpyruvate + H2O (R04435, EC 2.5.1.56, 2.5.1.57). Catalysed by sialic acid synthase: nans (577884).
4) N-Acetylneuraminate 9-phosphate => N-Acetylneuraminate. N-Acetylneuraminate 9-phosphate + H2O <=> N-Acetylneuraminate + Orthophosphate (R01805, EC 3.1.3.29). Catalysed by N-acylneuraminate-9-phosphatase: nanp (582852).
5) N-Acetylneuraminate <=> CMP-N-acetylneuraminate. CTP + N-Acetylneuraminate <=> Diphosphate + CMP-N-acetylneuraminate (R01117, EC 2.7.7.43). Catalysed by N-acylneuraminate/3-deoxy-D-glycero-D-galacto-nononate cytidylyltransferase: 115923639, cmas (588508).
6) CMP-N-acetylneuraminate <=> CMP-N-glycoloylneuraminate. CMP-N-acetylneuraminate + 2 Ferrocytochrome b5 + Oxygen + 2 H+ <=> CMP-N-glycoloylneuraminate + 2 Ferricytochrome b5 + H2O (R01115, EC 1.14.18.2). Catalysed by CMP-N-acetylneuraminate monooxygenase: cmah (586677).

UDP-GlcNAc biosynthesis, eukaryotes, Fru-6P => UDP-GlcNAc (module M00892, complete in this genome)
1) D-Fructose 6-phosphate => D-Glucosamine 6-phosphate. L-Glutamine + D-Fructose 6-phosphate <=> L-Glutamate + D-Glucosamine 6-phosphate (R00768, EC 2.6.1.16). Catalysed by glutamine---fructose-6-phosphate transaminase (isomerizing): 115918132, 585886.
2) D-Glucosamine 6-phosphate => N-Acetyl-D-glucosamine 6-phosphate. Acetyl-CoA + D-Glucosamine 6-phosphate <=> CoA + N-Acetyl-D-glucosamine 6-phosphate (R02058, EC 2.3.1.4). Catalysed by glucosamine-phosphate N-acetyltransferase: gnpnat1 (578899).
3) N-Acetyl-D-glucosamine 6-phosphate <=> N-Acetyl-alpha-D-glucosamine 1-phosphate (R08193, EC 5.4.2.3). Catalysed by phosphoacetylglucosamine mutase: pgm3 (581549).
4) N-Acetyl-alpha-D-glucosamine 1-phosphate => UDP-N-acetyl-alpha-D-glucosamine. UTP + N-Acetyl-alpha-D-glucosamine 1-phosphate <=> Diphosphate + UDP-N-acetyl-alpha-D-glucosamine (R00416, EC 2.7.7.23). Catalysed by UDP-N-acetylglucosamine/UDP-N-acetylgalactosamine diphosphorylase: uap1 (579319).

UDP-Glc biosynthesis, Glc => UDP-Glc (module M00549, complete in this genome)
1) alpha-D-Glucose => alpha-D-Glucose 6-phosphate. ATP + alpha-D-Glucose <=> ADP + alpha-D-Glucose 6-phosphate (R01786, EC 2.7.1.1). Catalysed by hexokinase: 581884, gck (594105).
2) alpha-D-Glucose 6-phosphate => D-Glucose 1-phosphate. D-Glucose 1-phosphate <=> alpha-D-Glucose 6-phosphate (R00959, EC 5.4.2.2). Catalysed by phosphoglucomutase: 575075; phosphoglucomutase / phosphopentomutase: 763027.
3) D-Glucose 1-phosphate => UDP-glucose. UTP + D-Glucose 1-phosphate <=> Diphosphate + UDP-glucose (R00289, EC 2.7.7.9). Catalysed by UTP--glucose-1-phosphate uridylyltransferase: ugp2 (576855).

GDP-Man biosynthesis, Man => GDP-Man (module M01015, complete in this genome)
1) D-Mannose => D-Mannose 6-phosphate. ATP + D-Mannose <=> ADP + D-Mannose 6-phosphate (R01326, EC 2.7.1.1). Catalysed by hexokinase: 581884, gck.
2) D-Mannose 6-phosphate <=> D-Mannose 1-phosphate (R01818, EC 5.4.2.8). Catalysed by phosphomannomutase: 115919102, 115929758, 586118, 588721.
3) D-Mannose 1-phosphate => GDP-mannose. GTP + D-Mannose 1-phosphate <=> Diphosphate + GDP-mannose (R00885, EC 2.7.7.13). Catalysed by mannose-1-phosphate guanylyltransferase: gmppb (575693), gmppa (576782).

UDP-Gal biosynthesis, Gal => UDP-Gal (module M00554, complete in this genome)
1) alpha-D-Galactose => alpha-D-Galactose 1-phosphate. ATP + alpha-D-Galactose <=> ADP + alpha-D-Galactose 1-phosphate (R01092, EC 2.7.1.6). Catalysed by galactokinase: galk1 (593554).
2) alpha-D-Galactose 1-phosphate => UDP-alpha-D-galactose. UDP-glucose + alpha-D-Galactose 1-phosphate <=> D-Glucose 1-phosphate + UDP-alpha-D-galactose (R00955, EC 2.7.7.12). Catalysed by UDPglucose--hexose-1-phosphate uridylyltransferase: galt (585689).

GDP-L-Fuc biosynthesis, GDP-Man => GDP-L-Fuc (module M01016, complete in this genome)
1) GDP-mannose => GDP-4-dehydro-6-deoxy-D-mannose. GDP-mannose <=> GDP-4-dehydro-6-deoxy-D-mannose + H2O (R00888, EC 4.2.1.47). Catalysed by GDPmannose 4,6-dehydratase: gmds (588885).
2) GDP-4-dehydro-6-deoxy-D-mannose => GDP-L-fucose. GDP-L-fucose + NADP+ <=> GDP-4-dehydro-6-deoxy-D-mannose + NADPH + H+ (R05692, EC 1.1.1.271). Catalysed by GDP-L-fucose synthase: tsta3 (585407).

GDP-L-Fuc biosynthesis, L-Fuc => GDP-L-Fuc (module M01001, complete in this genome)
1) L-Fucose => L-Fucose 1-phosphate. ATP + L-Fucose <=> ADP + L-Fucose 1-phosphate (R03161, EC 2.7.1.52). Catalysed by fucokinase: fcsk (100892878).
2) L-Fucose 1-phosphate => GDP-L-fucose. GTP + L-Fucose 1-phosphate <=> Diphosphate + GDP-L-fucose (R01951, EC 2.7.7.30). Catalysed by fucose-1-phosphate guanylyltransferase: 583165, 757180.

UDP-Xyl/L-Ara biosynthesis, UDP-Glc => UDP-Xyl => UDP-L-Ala (module M00997, partly present)
1) UDP-glucose => UDP-glucuronate. UDP-glucose + H2O + 2 NAD+ <=> UDP-glucuronate + 2 NADH + 2 H+ (R00286, EC 1.1.1.22). Catalysed by UDPglucose 6-dehydrogenase: ugdh (579664).
2) UDP-glucuronate => UDP-D-xylose. UDP-glucuronate <=> UDP-D-xylose + CO2 (R01384, EC 4.1.1.35). Catalysed by UDP-glucuronate decarboxylase: uxs1 (753648).
3) UDP-D-xylose <=> UDP-L-arabinose. Reaction R01473. No gene is listed for this step.

UDP-GlcA biosynthesis, myo-inositol => GlcA => UDP-GlcA (module M00994, partly present)
1) myo-Inositol => D-Glucuronate. myo-Inositol + Oxygen <=> D-Glucuronate + H2O (R01184, EC 1.13.99.1). Catalysed by inositol oxygenase: miox (593425).
2) D-Glucuronate => D-Glucuronate 1-phosphate. ATP + D-Glucuronate <=> ADP + D-Glucuronate 1-phosphate (R01476, EC 2.7.1.43). Catalysed by glucuronokinase: 583615.
3) D-Glucuronate 1-phosphate => UDP-glucuronate. Reaction R01381. No gene is listed for this step.

Further reactions
D-Fructose 6-phosphate <=> D-Mannose 6-phosphate. D-Mannose 6-phosphate <=> D-Fructose 6-phosphate (R00772, EC 5.3.1.8). Catalysed by mannose-6-phosphate isomerase: mpi (574815).
N-Acetyl-alpha-D-galactosamine 1-phosphate => UDP-N-acetyl-D-galactosamine. UTP + N-Acetyl-alpha-D-galactosamine 1-phosphate <=> Diphosphate + UDP-N-acetyl-D-galactosamine (R10183, EC 2.7.7.83). Catalysed by UDP-N-acetylglucosamine/UDP-N-acetylgalactosamine diphosphorylase: uap1.
D-Mannose 6-phosphate => 3-Deoxy-D-glycero-D-galacto-non-2-ulopyranosonate 9-phosphate. Phosphoenolpyruvate + D-Mannose 6-phosphate + H2O <=> 3-Deoxy-D-glycero-D-galacto-non-2-ulopyranosonate 9-phosphate + Orthophosphate (R11439, EC 2.5.1.132). Catalysed by sialic acid synthase: nans.
3-Deoxy-D-glycero-D-galacto-non-2-ulopyranosonate => CMP-3-deoxy-D-glycero-D-galacto-non-2-ulopyranosonate. CTP + 3-Deoxy-D-glycero-D-galacto-non-2-ulopyranosonate <=> Diphosphate + CMP-3-deoxy-D-glycero-D-galacto-non-2-ulopyranosonate (R11441, EC 2.7.7.92). Catalysed by N-acylneuraminate/3-deoxy-D-glycero-D-galacto-nononate cytidylyltransferase: 115923639, cmas.
N-Acetyl-D-glucosamine => N-Acetyl-D-glucosamine 6-phosphate. ATP + N-Acetyl-D-glucosamine <=> ADP + N-Acetyl-D-glucosamine 6-phosphate (R01201, EC 2.7.1.59). Catalysed by N-acetylglucosamine kinase: nagk (586039).
UDP-glucose <=> UDP-alpha-D-galactose (R00291, EC 5.1.3.2). Catalysed by UDP-glucose 4-epimerase: gale (593102).
alpha-D-Glucose 6-phosphate <=> D-Fructose 6-phosphate (R13199, EC 5.3.1.9). Catalysed by glucose-6-phosphate isomerase: 762939, 764863.
D-Fructose => D-Fructose 6-phosphate. ATP + D-Fructose <=> ADP + D-Fructose 6-phosphate (R00760, EC 2.7.1.1). Catalysed by hexokinase: 581884, gck.
D-Glucosamine => D-Glucosamine 6-phosphate. ATP + D-Glucosamine <=> ADP + D-Glucosamine 6-phosphate (R01961, EC 2.7.1.1). Catalysed by hexokinase: 581884, gck.
N-Acetyl-D-galactosamine => N-Acetyl-alpha-D-galactosamine 1-phosphate. N-Acetyl-D-galactosamine + ATP <=> N-Acetyl-alpha-D-galactosamine 1-phosphate + ADP (R08967, EC 2.7.1.157). Catalysed by N-acetylgalactosamine kinase: galk2 (591788).

Modules complete in this genome
UDP-Glc biosynthesis, Glc => UDP-Glc (M00549)
UDP-Gal biosynthesis, Gal => UDP-Gal (M00554)
UDP-GlcNAc biosynthesis, eukaryotes, Fru-6P => UDP-GlcNAc (M00892)
CMP-Neu5Ac/Neu5Gc biosynthesis, animals, UDP-GlcNAc => CMP-Neu5Ac => CMP-Neu5Gc (M00955)
GDP-L-Fuc biosynthesis, GDP-Man => GDP-L-Fuc (M01016)
UDP-GlcNAc biosynthesis, GlcNAc => UDP-GlcNAc (M01003)
GDP-Man biosynthesis, Man => GDP-Man (M01015)
GDP-L-Fuc biosynthesis, L-Fuc => GDP-L-Fuc (M01001)
GDP-Man biosynthesis, Fru-6P => GDP-Man (M01000)
